Cardiolipin Biosynthesis CL(12:0/15:0/i-19:0/i-22:0) (SMP0264982)

Organism: Mus musculus
Category: Metabolite Pathway / Metabolic

Summary:
Cardiolipin (CL) is an important component of the inner mitochondrial membrane where it constitutes about 20% of the total lipid composition. It is essential for the optimal function of numerous enzymes that are involved in mitochondrial energy metabolism (Wikipedia). Cardiolipin biosynthesis occurs mainly in the mitochondria, but there also exists an alternative synthesis route for CDP-diacylglycerol that takes place in the endoplasmic reticulum. This second route may supplement this pathway. All membrane-localized enzymes are coloured dark green in the image. First, dihydroxyacetone phosphate (or glycerone phosphate) from glycolysis is used by the cytosolic enzyme glycerol-3-phosphate dehydrogenase [NAD(+)] to synthesize sn-glycerol 3-phosphate. Second, the mitochondrial outer membrane enzyme glycerol-3-phosphate acyltransferase esterifies an acyl-group to the sn-1 position of sn-glycerol 3-phosphate to form 1-acyl-sn-glycerol 3-phosphate (lysophosphatidic acid or LPA). Third, the enzyme 1-acyl-sn-glycerol-3-phosphate acyltransferase converts LPA into phosphatidic acid (PA or 1,2-diacyl-sn-glycerol 3-phosphate) by esterifying an acyl-group to the sn-2 position of the glycerol backbone. PA is then transferred to the inner mitochondrial membrane to continue cardiolipin synthesis. Fourth, magnesium-dependent phosphatidate cytidylyltransferase catalyzes the conversion of PA into CDP-diacylglycerol. Fifth, CDP-diacylglycerol--glycerol-3-phosphate 3-phosphatidyltransferase synthesizes phosphatidylglycerophosphate (PGP). Sixth, phosphatidylglycerophosphatase and protein-tyrosine phosphatase dephosphorylates PGP to form phosphatidylglycerol (PG). Last, cardiolipin synthase catalyzes the synthesis of cardiolipin by transferring a phosphatidyl group from a second CDP-diacylglycerol to PG. It requires a divalent metal cation cofactor.

References:
PMID 3027100, PMID 3755721, PMID 3015943, PMID 1721057, PMID 16682971, PMID 16141072